One subsystem of Generated by homology with MetaCyc database (JunGeng/Microbiota-D3), a genome-scale metabolic model of Bifidobacterium longum NCC2705: 5 reactions and 6 genes.

1. UTP-glucose-1-phosphate uridylyltransferase;UTP--glucose-1-phosphate uridylyltransferase;UDP-glucose pyrophosphorylase;UTPmdashglucose-1-phosphate uridylyltransferase;UTP:glucose-1-phosphate uridylyltransferase;UDP-galactose/glucose pyrophosphorylase;UDP-D-glucose pyrophosphorylase, EC 2.7.7.64, 2.7.7.9
   alpha-D-glucopyranose 1-phosphate + H+ + UTP <-> UDP-alpha-D-glucose + diphosphate  (system)
   Genes: NP_695920.1
   Evidence: PMID 16829585
   Rhea 19892; KEGG R00289

2. UDP-glucose 4-epimerase;UDP-galactose 4-epimerase;UDP-D-glucose/UDP-D-galactose 4-epimerase;UDP-glucose-4-epimerase, EC 5.1.3.2
   UDP-alpha-D-glucose <-> UDP-alpha-D-galactose  (system)
   Genes: NP_696795.1 or NP_696822.1
   Rhea 22171; KEGG R00291

3. UDP-galactose pyrophosphorylase;UDP-D-galactose pyrophosphorylase;UDP-galactose/glucose pyrophosphorylase;galactose-1-phosphate uridylyltransferase, EC 2.7.7.64, 2.7.7.10
   alpha-D-galactose 1-phosphate + H+ + UTP <-> UDP-alpha-D-galactose + diphosphate  (system)
   Genes: NP_696382.1
   Rhea 14212; KEGG R00502

4. raffinose alpha-galactosidase;raffinose galactohydrolase
   raffinose + H2O -> alpha-D-galactopyranose + sucrose  (system)
   Genes: NP_696676.1
   Evidence: PMID 16662141
   KEGG R01103

5. galactokinase, EC 2.7.1.6
   alpha-D-galactopyranose + ATP <-> ADP + alpha-D-galactose 1-phosphate + H+  (system)
   Genes: NP_696381.1
   Rhea 13556; KEGG R01092

Genes: NP_695920.1, NP_696381.1, NP_696676.1, NP_696382.1, NP_696795.1, NP_696822.1

Subsystem: stachyose degradation